Pathway: Biosynthesis of amino acids - Pasteurella canis
KEGG pathway pcai01230
Organism: Pasteurella canis (Prokaryotes > Bacteria > other Gammaproteobacteria > Pasteurella)
Projected from a reference pathway through KEGG orthologs, so not all of it need apply to this organism.
Class: Pathway map

This map presents a modular architecture of the biosynthesis pathways of twenty amino acids, which may be viewed as consisting of the core part and its extensions. The core part is the KEGG module for conversion of three-carbon compounds from glyceraldehyde-3P to pyruvate, together with the pathways around serine and glycine. This KEGG module is the most conserved one in the KEGG MODULE database and is found in almost all the completely sequenced genomes. The extensions are the pathways containing the reaction modules RM001, RM033, RM032, and RM002 for biosynthesis of branched-chain amino acids (left) and basic amino acids (bottom), and the pathways for biosynthesis of histidine and aromatic amino acids (top right). It is interesting to note that the so-called essential amino acids that cannot be synthesized in human and other organisms generally appear in these extensions. Furthermore, the bottom extension of basic amino acids appears to be most divergent containing multiple pathways for lysine biosynthesis and multiple gene sets for arginine biosynthesis.

Valine/isoleucine biosynthesis, pyruvate => valine / 2-oxobutanoate => isoleucine (module M00019, complete in this genome):
1) Pyruvate => (S)-2-Acetolactate. (S)-2-Acetolactate + CO2 <=> 2 Pyruvate (R00226, EC 2.2.1.6). Catalysed by acetolactate synthase I/II/III large subunit: K7G93_000933, ilvG (K7G93_001826); acetolactate synthase I/III small subunit: ilvN (K7G93_000932); acetolactate synthase II small subunit: ilvM (K7G93_001825).
2) (S)-2-Acetolactate <=> 3-Hydroxy-3-methyl-2-oxobutanoic acid (R05071, EC 1.1.1.86). Catalysed by ketol-acid reductoisomerase: ilvC (K7G93_001872).
3) 3-Hydroxy-3-methyl-2-oxobutanoic acid => (R)-2,3-Dihydroxy-3-methylbutanoate. (R)-2,3-Dihydroxy-3-methylbutanoate + NADP+ <=> 3-Hydroxy-3-methyl-2-oxobutanoic acid + NADPH + H+ (R04440, EC 1.1.1.86). Catalysed by ketol-acid reductoisomerase: ilvC.
- Alternative to steps 2-3: (S)-2-Acetolactate => (R)-2,3-Dihydroxy-3-methylbutanoate. (R)-2,3-Dihydroxy-3-methylbutanoate + NADP+ <=> (S)-2-Acetolactate + NADPH + H+ (R04439, EC 1.1.1.86). Catalysed by ketol-acid reductoisomerase: ilvC.
4) (R)-2,3-Dihydroxy-3-methylbutanoate => 3-Methyl-2-oxobutanoic acid. (R)-2,3-Dihydroxy-3-methylbutanoate <=> 3-Methyl-2-oxobutanoic acid + H2O (R04441, EC 4.2.1.9). Catalysed by dihydroxy-acid dehydratase: ilvD (K7G93_001821).
5) 3-Methyl-2-oxobutanoic acid <=> L-Valine. L-Valine + 2-Oxoglutarate <=> 3-Methyl-2-oxobutanoic acid + L-Glutamate (R01214, EC 2.6.1.42). Catalysed by branched-chain amino acid aminotransferase: K7G93_000648.
6) New starting compound: 2-Oxobutanoate => (S)-2-Aceto-2-hydroxybutanoate. Pyruvate + 2-Oxobutanoate <=> (S)-2-Aceto-2-hydroxybutanoate + CO2 (R08648, EC 2.2.1.6). Catalysed by acetolactate synthase I/II/III large subunit: K7G93_000933, ilvG; acetolactate synthase I/III small subunit: ilvN; acetolactate synthase II small subunit: ilvM.
7) (S)-2-Aceto-2-hydroxybutanoate <=> (R)-3-Hydroxy-3-methyl-2-oxopentanoate (R05069, EC 1.1.1.86). Catalysed by ketol-acid reductoisomerase: ilvC.
8) (R)-3-Hydroxy-3-methyl-2-oxopentanoate => (R)-2,3-Dihydroxy-3-methylpentanoate. (R)-2,3-Dihydroxy-3-methylpentanoate + NADP+ <=> (R)-3-Hydroxy-3-methyl-2-oxopentanoate + NADPH + H+ (R05068, EC 1.1.1.86). Catalysed by ketol-acid reductoisomerase: ilvC.
9) (R)-2,3-Dihydroxy-3-methylpentanoate => (S)-3-Methyl-2-oxopentanoic acid. (R)-2,3-Dihydroxy-3-methylpentanoate <=> (S)-3-Methyl-2-oxopentanoic acid + H2O (R05070, EC 4.2.1.9). Catalysed by dihydroxy-acid dehydratase: ilvD.
10) (S)-3-Methyl-2-oxopentanoic acid <=> L-Isoleucine. L-Isoleucine + 2-Oxoglutarate <=> (S)-3-Methyl-2-oxopentanoic acid + L-Glutamate (R02199, EC 2.6.1.42). Catalysed by branched-chain amino acid aminotransferase: K7G93_000648.

Lysine biosynthesis, succinyl-DAP pathway, aspartate => lysine (module M00016, complete in this genome):
1) L-Aspartate => 4-Phospho-L-aspartate. ATP + L-Aspartate <=> ADP + 4-Phospho-L-aspartate (R00480, EC 2.7.2.4). Catalysed by aspartate kinase: lysC (K7G93_001085); bifunctional aspartokinase / homoserine dehydrogenase 1: thrA (K7G93_001183).
2) 4-Phospho-L-aspartate => L-Aspartate 4-semialdehyde. L-Aspartate 4-semialdehyde + Orthophosphate + NADP+ <=> 4-Phospho-L-aspartate + NADPH + H+ (R02291, EC 1.2.1.11). Catalysed by aspartate-semialdehyde dehydrogenase: asd (K7G93_001830).
3) L-Aspartate 4-semialdehyde => (2S,4S)-4-Hydroxy-2,3,4,5-tetrahydrodipicolinate. L-Aspartate 4-semialdehyde + Pyruvate <=> (2S,4S)-4-Hydroxy-2,3,4,5-tetrahydrodipicolinate + H2O (R10147, EC 4.3.3.7). Catalysed by 4-hydroxy-tetrahydrodipicolinate synthase: dapA (K7G93_001208).
4) (2S,4S)-4-Hydroxy-2,3,4,5-tetrahydrodipicolinate => 2,3,4,5-Tetrahydrodipicolinate. 2,3,4,5-Tetrahydrodipicolinate + NAD+ + H2O <=> (2S,4S)-4-Hydroxy-2,3,4,5-tetrahydrodipicolinate + NADH + H+ (R04198, EC 1.17.1.8). Catalysed by 4-hydroxy-tetrahydrodipicolinate reductase: dapB (K7G93_000832). Alternatively: 2,3,4,5-Tetrahydrodipicolinate + NADP+ + H2O <=> (2S,4S)-4-Hydroxy-2,3,4,5-tetrahydrodipicolinate + NADPH + H+ (R04199, EC 1.17.1.8). Catalysed by 4-hydroxy-tetrahydrodipicolinate reductase: dapB.
5) 2,3,4,5-Tetrahydrodipicolinate => N-Succinyl-2-L-amino-6-oxoheptanedioate. Succinyl-CoA + 2,3,4,5-Tetrahydrodipicolinate + H2O <=> CoA + N-Succinyl-2-L-amino-6-oxoheptanedioate (R04365, EC 2.3.1.117). Catalysed by 2,3,4,5-tetrahydropyridine-2,6-dicarboxylate N-succinyltransferase: dapD (K7G93_000777).
6) N-Succinyl-2-L-amino-6-oxoheptanedioate => N-Succinyl-LL-2,6-diaminoheptanedioate. N-Succinyl-LL-2,6-diaminoheptanedioate + 2-Oxoglutarate <=> N-Succinyl-2-L-amino-6-oxoheptanedioate + L-Glutamate (R04475, EC 2.6.1.17). Catalysed by acetylornithine/N-succinyldiaminopimelate aminotransferase: K7G93_001006.
7) N-Succinyl-LL-2,6-diaminoheptanedioate => LL-2,6-Diaminoheptanedioate. N-Succinyl-LL-2,6-diaminoheptanedioate + H2O <=> Succinate + LL-2,6-Diaminoheptanedioate (R02734, EC 3.5.1.18). Catalysed by succinyl-diaminopimelate desuccinylase: dapE (K7G93_000177).
8) LL-2,6-Diaminoheptanedioate <=> meso-2,6-Diaminoheptanedioate (R02735, EC 5.1.1.7). Catalysed by diaminopimelate epimerase: dapF (K7G93_001399).
9) meso-2,6-Diaminoheptanedioate => L-Lysine. meso-2,6-Diaminoheptanedioate <=> L-Lysine + CO2 (R00451, EC 4.1.1.20). Catalysed by diaminopimelate decarboxylase: lysA (K7G93_001764).

Methionine biosynthesis, aspartate => homoserine => methionine (module M00017, complete in this genome):
1) L-Aspartate => 4-Phospho-L-aspartate. Reaction R00480 (lysC, thrA), as in step 1 of module M00016.
2) 4-Phospho-L-aspartate => L-Aspartate 4-semialdehyde. Reaction R02291 (asd), as in step 2 of module M00016.
3) L-Aspartate 4-semialdehyde => L-Homoserine. L-Homoserine + NAD+ <=> L-Aspartate 4-semialdehyde + NADH + H+ (R01773, EC 1.1.1.3). Catalysed by bifunctional aspartokinase / homoserine dehydrogenase 1: thrA. Alternatively: L-Homoserine + NADP+ <=> L-Aspartate 4-semialdehyde + NADPH + H+ (R01775, EC 1.1.1.3). Catalysed by bifunctional aspartokinase / homoserine dehydrogenase 1: thrA.
4) L-Homoserine => O-Succinyl-L-homoserine. Succinyl-CoA + L-Homoserine <=> CoA + O-Succinyl-L-homoserine (R01777, EC 2.3.1.46). Catalysed by homoserine O-acetyltransferase/O-succinyltransferase: K7G93_000929.
5) O-Succinyl-L-homoserine => L-Cystathionine. O-Succinyl-L-homoserine + L-Cysteine <=> L-Cystathionine + Succinate (R03260, EC 2.5.1.48). Catalysed by cystathionine gamma-synthase: K7G93_000188.
6) From the product of step 3: L-Homoserine => O-Phospho-L-homoserine. ATP + L-Homoserine <=> ADP + O-Phospho-L-homoserine (R01771, EC 2.7.1.39). Catalysed by homoserine kinase: thrB (K7G93_001182).
7) O-Phospho-L-homoserine => L-Cystathionine. Reaction R13363. No gene is listed for this step.
8) L-Cystathionine => L-Homocysteine. L-Cystathionine + H2O <=> L-Homocysteine + Ammonia + Pyruvate (R01286, EC 4.4.1.13). Catalysed by cysteine-S-conjugate beta-lyase: metC (K7G93_000901).
9) L-Homocysteine => L-Methionine. 5-Methyltetrahydrofolate + L-Homocysteine <=> Tetrahydrofolate + L-Methionine (R00946, EC 2.1.1.13). Catalysed by 5-methyltetrahydrofolate--homocysteine methyltransferase: metH (K7G93_001185). Alternatively: 5-Methyltetrahydropteroyltri-L-glutamate + L-Homocysteine <=> Tetrahydropteroyltri-L-glutamate + L-Methionine (R04405, EC 2.1.1.14). Catalysed by 5-methyltetrahydropteroyltriglutamate--homocysteine methyltransferase: metE (K7G93_000426).

Histidine biosynthesis, PRPP => histidine (module M00026, complete in this genome):
1) 5-Phospho-alpha-D-ribose 1-diphosphate => 1-(5-Phospho-D-ribosyl)-ATP. 1-(5-Phospho-D-ribosyl)-ATP + Diphosphate <=> ATP + 5-Phospho-alpha-D-ribose 1-diphosphate (R01071, EC 2.4.2.17). Catalysed by ATP phosphoribosyltransferase: hisG (K7G93_002059).
2) 1-(5-Phospho-D-ribosyl)-ATP => Phosphoribosyl-AMP. 1-(5-Phospho-D-ribosyl)-ATP + H2O <=> Phosphoribosyl-AMP + Diphosphate (R04035, EC 3.6.1.31). Catalysed by phosphoribosyl-AMP cyclohydrolase / phosphoribosyl-ATP pyrophosphohydrolase: K7G93_002050.
3) Phosphoribosyl-AMP => 5-(5-Phospho-D-ribosylaminoformimino)-1-(5-phosphoribosyl)-imidazole-4-carboxamide. Phosphoribosyl-AMP + H2O <=> 5-(5-Phospho-D-ribosylaminoformimino)-1-(5-phosphoribosyl)-imidazole-4-carboxamide (R04037, EC 3.5.4.19). Catalysed by phosphoribosyl-AMP cyclohydrolase / phosphoribosyl-ATP pyrophosphohydrolase: K7G93_002050.
4) 5-(5-Phospho-D-ribosylaminoformimino)-1-(5-phosphoribosyl)-imidazole-4-carboxamide <=> N-(5'-Phospho-D-1'-ribulosylformimino)-5-amino-1-(5''-phospho-D-ribosyl)-4-imidazolecarboxamide (R04640, EC 5.3.1.16). Catalysed by phosphoribosylformimino-5-aminoimidazole carboxamide ribotide isomerase: hisA (K7G93_002052).
5) N-(5'-Phospho-D-1'-ribulosylformimino)-5-amino-1-(5''-phospho-D-ribosyl)-4-imidazolecarboxamide => D-erythro-1-(Imidazol-4-yl)glycerol 3-phosphate. N-(5'-Phospho-D-1'-ribulosylformimino)-5-amino-1-(5''-phospho-D-ribosyl)-4-imidazolecarboxamide + L-Glutamine <=> D-erythro-1-(Imidazol-4-yl)glycerol 3-phosphate + 1-(5'-Phosphoribosyl)-5-amino-4-imidazolecarboxamide + L-Glutamate (R04558, EC 4.3.2.10). Catalysed by imidazole glycerol-phosphate synthase subunit HisF: hisF (K7G93_002051); imidazole glycerol-phosphate synthase subunit HisH: hisH (K7G93_002053).
6) D-erythro-1-(Imidazol-4-yl)glycerol 3-phosphate => 3-(Imidazol-4-yl)-2-oxopropyl phosphate. D-erythro-1-(Imidazol-4-yl)glycerol 3-phosphate <=> 3-(Imidazol-4-yl)-2-oxopropyl phosphate + H2O (R03457, EC 4.2.1.19). Catalysed by imidazoleglycerol-phosphate dehydratase / histidinol-phosphatase: hisB (K7G93_002055).
7) 3-(Imidazol-4-yl)-2-oxopropyl phosphate => L-Histidinol phosphate. L-Histidinol phosphate + 2-Oxoglutarate <=> 3-(Imidazol-4-yl)-2-oxopropyl phosphate + L-Glutamate (R03243, EC 2.6.1.9). Catalysed by histidinol-phosphate aminotransferase: hisC (K7G93_000997), hisC (K7G93_002056).
8) L-Histidinol phosphate => L-Histidinol. L-Histidinol phosphate + H2O <=> L-Histidinol + Orthophosphate (R03013, EC 3.1.3.15). Catalysed by imidazoleglycerol-phosphate dehydratase / histidinol-phosphatase: hisB.
9) L-Histidinol => L-Histidinal. L-Histidinol + NAD+ <=> L-Histidinal + NADH + H+ (R03012, EC 1.1.1.23). Catalysed by histidinol dehydrogenase: hisD (K7G93_002057).
10) L-Histidinal => L-Histidine. L-Histidinal + H2O + NAD+ <=> L-Histidine + NADH + H+ (R01163, EC 1.1.1.23). Catalysed by histidinol dehydrogenase: hisD.

Shikimate pathway, phosphoenolpyruvate + erythrose-4P => chorismate (module M00022, complete in this genome):
1) Phosphoenolpyruvate + D-Erythrose 4-phosphate => 2-Dehydro-3-deoxy-D-arabino-heptonate 7-phosphate. Phosphoenolpyruvate + D-Erythrose 4-phosphate + H2O <=> 2-Dehydro-3-deoxy-D-arabino-heptonate 7-phosphate + Orthophosphate (R01826, EC 2.5.1.54). Catalysed by 3-deoxy-7-phosphoheptulonate synthase: aroG (K7G93_000645), K7G93_000783.
2) 2-Dehydro-3-deoxy-D-arabino-heptonate 7-phosphate => 3-Dehydroquinate. 2-Dehydro-3-deoxy-D-arabino-heptonate 7-phosphate <=> 3-Dehydroquinate + Orthophosphate (R03083, EC 4.2.3.4). Catalysed by 3-dehydroquinate synthase: aroB (K7G93_002030).
3) 3-Dehydroquinate => 3-Dehydroshikimate. 3-Dehydroquinate <=> 3-Dehydroshikimate + H2O (R03084, EC 4.2.1.10). Catalysed by 3-dehydroquinate dehydratase II: aroQ (K7G93_000058).
4) 3-Dehydroshikimate => Shikimate. Shikimate + NADP+ <=> 3-Dehydroshikimate + NADPH + H+ (R02413, EC 1.1.1.25). Catalysed by shikimate dehydrogenase: K7G93_001758, aroE (K7G93_001860).
5) Shikimate => Shikimate 3-phosphate. ATP + Shikimate <=> ADP + Shikimate 3-phosphate (R02412, EC 2.7.1.71). Catalysed by shikimate kinase: aroK (K7G93_002029).
6) Shikimate 3-phosphate => 5-O-(1-Carboxyvinyl)-3-phosphoshikimate. Phosphoenolpyruvate + Shikimate 3-phosphate <=> Orthophosphate + 5-O-(1-Carboxyvinyl)-3-phosphoshikimate (R03460, EC 2.5.1.19). Catalysed by 3-phosphoshikimate 1-carboxyvinyltransferase: aroA (K7G93_000998).
7) 5-O-(1-Carboxyvinyl)-3-phosphoshikimate => Chorismate. 5-O-(1-Carboxyvinyl)-3-phosphoshikimate <=> Chorismate + Orthophosphate (R01714, EC 4.2.3.5). Catalysed by chorismate synthase: aroC (K7G93_000404).

Glycolysis, core module involving three-carbon compounds (module M00002, complete in this genome):
1) Glycerone phosphate <=> D-Glyceraldehyde 3-phosphate. D-Glyceraldehyde 3-phosphate <=> Glycerone phosphate (R01015, EC 5.3.1.1). Catalysed by triosephosphate isomerase (TIM): tpiA (K7G93_001326), tpiA (K7G93_001896).
2) D-Glyceraldehyde 3-phosphate <=> 3-Phospho-D-glyceroyl phosphate. D-Glyceraldehyde 3-phosphate + Orthophosphate + NAD+ <=> 3-Phospho-D-glyceroyl phosphate + NADH + H+ (R01061, EC 1.2.1.12). Catalysed by glyceraldehyde 3-phosphate dehydrogenase (phosphorylating): gap (K7G93_000315).
3) 3-Phospho-D-glyceroyl phosphate <=> 3-Phospho-D-glycerate. ATP + 3-Phospho-D-glycerate <=> ADP + 3-Phospho-D-glyceroyl phosphate (R01512, EC 2.7.2.3). Catalysed by phosphoglycerate kinase: pgk (K7G93_001958).
4) 3-Phospho-D-glycerate <=> 2-Phospho-D-glycerate. 2-Phospho-D-glycerate <=> 3-Phospho-D-glycerate (R01518, EC 5.4.2.11). Catalysed by 2,3-bisphosphoglycerate-dependent phosphoglycerate mutase: K7G93_001672.
5) 2-Phospho-D-glycerate <=> Phosphoenolpyruvate. 2-Phospho-D-glycerate <=> Phosphoenolpyruvate + H2O (R00658, EC 4.2.1.11). Catalysed by enolase 1/2/3: eno (K7G93_001972).
6) Phosphoenolpyruvate => Pyruvate. ATP + Pyruvate <=> ADP + Phosphoenolpyruvate (R00200, EC 2.7.1.40). Catalysed by pyruvate kinase: pyk (K7G93_000771).

Ornithine biosynthesis, glutamate => ornithine (module M00028, complete in this genome):
1) L-Glutamate => N-Acetyl-L-glutamate. Acetyl-CoA + L-Glutamate <=> CoA + N-Acetyl-L-glutamate (R00259, EC 2.3.1.1). Catalysed by amino-acid N-acetyltransferase: argA (K7G93_000988).
2) N-Acetyl-L-glutamate => N-Acetyl-L-glutamate 5-phosphate. ATP + N-Acetyl-L-glutamate <=> ADP + N-Acetyl-L-glutamate 5-phosphate (R02649, EC 2.7.2.8). Catalysed by acetylglutamate kinase: argB (K7G93_000026).
3) N-Acetyl-L-glutamate 5-phosphate => N-Acetyl-L-glutamate 5-semialdehyde. N-Acetyl-L-glutamate 5-semialdehyde + Orthophosphate + NADP+ <=> N-Acetyl-L-glutamate 5-phosphate + NADPH + H+ (R03443, EC 1.2.1.38). Catalysed by N-acetyl-gamma-glutamyl-phosphate reductase: argC (K7G93_000027).
4) N-Acetyl-L-glutamate 5-semialdehyde => N-Acetylornithine. N-Acetylornithine + 2-Oxoglutarate <=> N-Acetyl-L-glutamate 5-semialdehyde + L-Glutamate (R02283, EC 2.6.1.11). Catalysed by acetylornithine/N-succinyldiaminopimelate aminotransferase: K7G93_001006.
5) N-Acetylornithine => L-Ornithine. N-Acetylornithine + H2O <=> Acetate + L-Ornithine (R00669, EC 3.5.1.16). Catalysed by acetylornithine deacetylase: argE (K7G93_000028).

Pentose phosphate pathway, non-oxidative phase, fructose-6P => ribose-5P (module M00007, complete in this genome):
1) D-Fructose 6-phosphate + D-Glyceraldehyde 3-phosphate <=> D-Erythrose 4-phosphate + D-Xylulose 5-phosphate (R01067, EC 2.2.1.1). Catalysed by transketolase: tkt (K7G93_001324), tkt (K7G93_001831).
2) D-Erythrose 4-phosphate + D-Fructose 6-phosphate <=> Sedoheptulose 7-phosphate + D-Glyceraldehyde 3-phosphate. Sedoheptulose 7-phosphate + D-Glyceraldehyde 3-phosphate <=> D-Erythrose 4-phosphate + D-Fructose 6-phosphate (R08575, EC 2.2.1.2). Catalysed by transaldolase: tal (K7G93_001325), tal (K7G93_001796).
3) Sedoheptulose 7-phosphate + D-Glyceraldehyde 3-phosphate <=> D-Ribose 5-phosphate + D-Xylulose 5-phosphate (R01641, EC 2.2.1.1). Catalysed by transketolase: tkt.
4) D-Xylulose 5-phosphate <=> D-Ribulose 5-phosphate. D-Ribulose 5-phosphate <=> D-Xylulose 5-phosphate (R01529, EC 5.1.3.1). Catalysed by ribulose-phosphate 3-epimerase: rpe (K7G93_001814), K7G93_001869.
5) D-Ribulose 5-phosphate <=> D-Ribose 5-phosphate. D-Ribose 5-phosphate <=> D-Ribulose 5-phosphate (R01056, EC 5.3.1.6). Catalysed by ribose 5-phosphate isomerase A: rpiA (K7G93_001999); ribose 5-phosphate isomerase B: rpiB (K7G93_001331).

Serine biosynthesis, glycerate-3P => serine (module M00020, complete in this genome):
1) 3-Phospho-D-glycerate <=> 3-Phosphonooxypyruvate. 3-Phospho-D-glycerate + NAD+ <=> 3-Phosphonooxypyruvate + NADH + H+ (R01513, EC 1.1.1.95). Catalysed by D-3-phosphoglycerate dehydrogenase / 2-oxoglutarate reductase: serA (K7G93_001998).
2) 3-Phosphonooxypyruvate <=> O-Phospho-L-serine. O-Phospho-L-serine + 2-Oxoglutarate <=> 3-Phosphonooxypyruvate + L-Glutamate (R04173, EC 2.6.1.52). Catalysed by phosphoserine aminotransferase: serC (K7G93_000996).
3) O-Phospho-L-serine => L-Serine. O-Phospho-L-serine + H2O <=> L-Serine + Orthophosphate (R00582, EC 3.1.3.3). Catalysed by phosphoserine phosphatase: serB (K7G93_002011).

Citrate cycle, first carbon oxidation, oxaloacetate => 2-oxoglutarate (module M00010, complete in this genome):
1) Oxaloacetate + Acetyl-CoA => Citrate. Citrate + CoA <=> Acetyl-CoA + H2O + Oxaloacetate (R00351, EC 2.3.3.1). Catalysed by citrate synthase: K7G93_001069.
2) Citrate => Isocitrate. Citrate <=> cis-Aconitate + H2O (R01325, EC 4.2.1.3). Catalysed by aconitate hydratase 2 / 2-methylisocitrate dehydratase: acnB (K7G93_000246). Then: Isocitrate <=> cis-Aconitate + H2O (R01900, EC 4.2.1.3). Catalysed by aconitate hydratase 2 / 2-methylisocitrate dehydratase: acnB. Alternatively: Citrate <=> Isocitrate (R01324, EC 4.2.1.3). Catalysed by aconitate hydratase 2 / 2-methylisocitrate dehydratase: acnB.
3) Isocitrate => 2-Oxoglutarate. Isocitrate + NADP+ <=> Oxalosuccinate + NADPH + H+ (R01899, EC 1.1.1.42). Catalysed by isocitrate dehydrogenase: icd (K7G93_001801). Then: Oxalosuccinate <=> 2-Oxoglutarate + CO2 (R00268, EC 1.1.1.42). Catalysed by isocitrate dehydrogenase: icd. Alternatively: Isocitrate + NADP+ <=> 2-Oxoglutarate + CO2 + NADPH + H+ (R00267, EC 1.1.1.42). Catalysed by isocitrate dehydrogenase: icd.

Proline biosynthesis, glutamate => proline (module M00015, complete in this genome):
1) L-Glutamate => L-Glutamyl 5-phosphate. ATP + L-Glutamate <=> ADP + L-Glutamyl 5-phosphate (R00239, EC 2.7.2.11). Catalysed by glutamate 5-kinase: proB (K7G93_001371).
2) L-Glutamyl 5-phosphate => L-Glutamate 5-semialdehyde. L-Glutamate 5-semialdehyde + Orthophosphate + NADP+ <=> L-Glutamyl 5-phosphate + NADPH + H+ (R03313, EC 1.2.1.41). Catalysed by glutamate-5-semialdehyde dehydrogenase: proA (K7G93_001084).
3) L-Glutamate 5-semialdehyde => (S)-1-Pyrroline-5-carboxylate. L-Glutamate 5-semialdehyde <=> (S)-1-Pyrroline-5-carboxylate + H2O (R03314). Non-enzymatic.
4) (S)-1-Pyrroline-5-carboxylate => L-Proline. L-Proline + NADP+ <=> (S)-1-Pyrroline-5-carboxylate + NADPH + H+ (R01251, EC 1.5.1.2). Catalysed by pyrroline-5-carboxylate reductase: proC (K7G93_000148).

Arginine biosynthesis, ornithine => arginine (module M00844, complete in this genome):
1) Carbamoyl phosphate + L-Ornithine => L-Citrulline. Carbamoyl phosphate + L-Ornithine <=> Orthophosphate + L-Citrulline (R01398, EC 2.1.3.3). Catalysed by ornithine carbamoyltransferase: argF (K7G93_000971).
2) L-Citrulline + L-Aspartate => N-(L-Arginino)succinate. ATP + L-Citrulline + L-Aspartate <=> AMP + Diphosphate + N-(L-Arginino)succinate (R01954, EC 6.3.4.5). Catalysed by argininosuccinate synthase: argG (K7G93_000973).
3) N-(L-Arginino)succinate => L-Arginine + Fumarate. N-(L-Arginino)succinate <=> Fumarate + L-Arginine (R01086, EC 4.3.2.1). Catalysed by argininosuccinate lyase: argH (K7G93_000025).

Cysteine biosynthesis, serine => cysteine (module M00021, complete in this genome):
1) L-Serine => O-Acetyl-L-serine. L-Serine + Acetyl-CoA <=> O-Acetyl-L-serine + CoA (R00586, EC 2.3.1.30). Catalysed by serine O-acetyltransferase: cysE (K7G93_001757).
2) O-Acetyl-L-serine + Hydrogen sulfide => L-Cysteine. O-Acetyl-L-serine + Hydrogen sulfide <=> L-Cysteine + Acetate (R00897, EC 2.5.1.47). Catalysed by cysteine synthase: cysK (K7G93_001977).

Phenylalanine biosynthesis, chorismate => phenylpyruvate => phenylalanine (module M00024, partly present):
1) Chorismate <=> Prephenate (R01715, EC 5.4.99.5). Catalysed by chorismate mutase / prephenate dehydratase: K7G93_001150; chorismate mutase / prephenate dehydrogenase: tyrA (K7G93_000782).
2) Prephenate => Phenylpyruvate. Prephenate <=> Phenylpyruvate + H2O + CO2 (R01373, EC 4.2.1.51). Catalysed by chorismate mutase / prephenate dehydratase: K7G93_001150.
3) Phenylpyruvate => L-Phenylalanine. L-Phenylalanine + 2-Oxoglutarate <=> Phenylpyruvate + L-Glutamate (R00694, EC 2.6.1.1, 2.6.1.9). Catalysed by aspartate aminotransferase: K7G93_000738; histidinol-phosphate aminotransferase: hisC.

Tyrosine biosynthesis, chorismate => HPP => tyrosine (module M00025, partly present):
1) Chorismate => Prephenate. Reaction R01715 (K7G93_001150, tyrA), as in step 1 of module M00024.
2) Prephenate => 3-(4-Hydroxyphenyl)pyruvate. Prephenate + NAD+ <=> 3-(4-Hydroxyphenyl)pyruvate + CO2 + NADH + H+ (R01728, EC 1.3.1.12). Catalysed by chorismate mutase / prephenate dehydrogenase: tyrA.
3) 3-(4-Hydroxyphenyl)pyruvate => L-Tyrosine. L-Tyrosine + 2-Oxoglutarate <=> 3-(4-Hydroxyphenyl)pyruvate + L-Glutamate (R00734, EC 2.6.1.1, 2.6.1.9). Catalysed by aspartate aminotransferase: K7G93_000738; histidinol-phosphate aminotransferase: hisC.

Isoleucine biosynthesis, pyruvate => 2-oxobutanoate (module M00535, partly present):
1) Pyruvate => (R)-2-Methylmalate. Reaction R07399. No gene is listed for this step.
2) (R)-2-Methylmalate => 2-Methylmaleate. (R)-2-Methylmalate <=> 2-Methylmaleate + H2O (R03896, EC 4.2.1.35). Catalysed by 3-isopropylmalate/(R)-2-methylmalate dehydratase large subunit: leuC (K7G93_001309); 3-isopropylmalate/(R)-2-methylmalate dehydratase small subunit: leuD (K7G93_001310).
3) 2-Methylmaleate => D-erythro-3-Methylmalate. 2-Methylmaleate + H2O <=> D-erythro-3-Methylmalate (R03898, EC 4.2.1.35). Catalysed by 3-isopropylmalate/(R)-2-methylmalate dehydratase large subunit: leuC; 3-isopropylmalate/(R)-2-methylmalate dehydratase small subunit: leuD.
4) D-erythro-3-Methylmalate => 2-Oxobutanoate. 2-Oxobutanoate + CO2 + NADH + H+ <=> D-erythro-3-Methylmalate + NAD+ (R00994, EC 1.1.1.85). Catalysed by 3-isopropylmalate dehydrogenase: leuB (K7G93_001308).

Cysteine biosynthesis, methionine => cysteine (module M00609, partly present):
1) L-Methionine => S-Adenosyl-L-methionine. Orthophosphate + Diphosphate + S-Adenosyl-L-methionine <=> ATP + L-Methionine + H2O (R00177, EC 2.5.1.6). Catalysed by S-adenosylmethionine synthetase: metK (K7G93_000172).
2) S-Adenosyl-L-methionine => S-Adenosyl-L-homocysteine. Reaction R10404. No gene is listed for this step.
3) S-Adenosyl-L-homocysteine => S-Ribosyl-L-homocysteine. S-Adenosyl-L-homocysteine + H2O <=> S-Ribosyl-L-homocysteine + Adenine (R00194, EC 3.2.2.9). Catalysed by adenosylhomocysteine nucleosidase: mtnN (K7G93_001103).
4) S-Ribosyl-L-homocysteine => L-Homocysteine. S-Ribosyl-L-homocysteine <=> (S)-4,5-Dihydroxypentane-2,3-dione + L-Homocysteine (R01291, EC 4.4.1.21). Catalysed by S-ribosylhomocysteine lyase: luxS (K7G93_000094).
5) L-Homocysteine => L-Cystathionine. Reaction R10305. No gene is listed for this step.
6) L-Cystathionine => L-Cysteine. Reaction R01001. No gene is listed for this step.

Formaldehyde assimilation, ribulose monophosphate pathway (module M00345, partly present):
1) D-Ribulose 5-phosphate + Formaldehyde <=> D-arabino-Hex-3-ulose 6-phosphate. Reaction R05338. No gene is listed for this step.
2) D-arabino-Hex-3-ulose 6-phosphate <=> D-Fructose 6-phosphate. Reaction R05339. No gene is listed for this step.
3) D-Fructose 6-phosphate <=> D-Fructose 1,6-bisphosphate. ATP + D-Fructose 6-phosphate <=> ADP + D-Fructose 1,6-bisphosphate (R00756, EC 2.7.1.11). Catalysed by 6-phosphofructokinase 1: pfkA (K7G93_000122).
4) D-Fructose 1,6-bisphosphate <=> D-Glyceraldehyde 3-phosphate. D-Fructose 1,6-bisphosphate <=> Glycerone phosphate + D-Glyceraldehyde 3-phosphate (R01068, EC 4.1.2.13). Catalysed by fructose-bisphosphate aldolase, class II: K7G93_001555, fbaA (K7G93_001959).

Further reactions:
- N-Acetyl-L-citrulline => L-Citrulline. N-Acetyl-L-citrulline + H2O <=> Acetate + L-Citrulline (R09107, EC 3.5.1.16). Catalysed by acetylornithine deacetylase: argE.
- L-Threonine => 2-Oxobutanoate. L-Threonine <=> 2-Oxobutanoate + Ammonia (R00996, EC 4.3.1.19). Catalysed by threonine dehydratase: ilvA (K7G93_001820).
- Indoleglycerol phosphate => L-Tryptophan. L-Serine + Indoleglycerol phosphate <=> L-Tryptophan + D-Glyceraldehyde 3-phosphate + H2O (R02722, EC 4.2.1.20). Catalysed by tryptophan synthase alpha chain: trpA (K7G93_000662); tryptophan synthase beta chain: trpB (K7G93_000663).
- O-Phospho-L-homoserine => L-Threonine. O-Phospho-L-homoserine + H2O <=> L-Threonine + Orthophosphate (R01466, EC 4.2.3.1). Catalysed by threonine synthase: thrC (K7G93_001181).
- L-Arogenate => L-Phenylalanine. L-Arogenate <=> L-Phenylalanine + H2O + CO2 (R00691, EC 4.2.1.51). Catalysed by chorismate mutase / prephenate dehydratase: K7G93_001150.
- D-Ribose 5-phosphate => 5-Phospho-alpha-D-ribose 1-diphosphate. ATP + D-Ribose 5-phosphate <=> AMP + 5-Phospho-alpha-D-ribose 1-diphosphate (R01049, EC 2.7.6.1). Catalysed by ribose-phosphate pyrophosphokinase: K7G93_000287.
- 3-Methyl-2-oxobutanoic acid => alpha-Isopropylmalate. alpha-Isopropylmalate + CoA <=> Acetyl-CoA + 3-Methyl-2-oxobutanoic acid + H2O (R01213, EC 2.3.3.13). Catalysed by 2-isopropylmalate synthase: leuA (K7G93_001307).
- alpha-Isopropylmalate => (2R,3S)-3-Isopropylmalate. (2R,3S)-3-Isopropylmalate <=> alpha-Isopropylmalate (R10170, EC 4.2.1.33). Catalysed by 3-isopropylmalate/(R)-2-methylmalate dehydratase large subunit: leuC; 3-isopropylmalate/(R)-2-methylmalate dehydratase small subunit: leuD.
- (2R,3S)-3-Isopropylmalate => 4-Methyl-2-oxopentanoate. (2R,3S)-3-Isopropylmalate + NAD+ <=> 4-Methyl-2-oxopentanoate + CO2 + NADH + H+ (R10052, EC 1.1.1.85). Catalysed by 3-isopropylmalate dehydrogenase: leuB.
- L-Aspartate <=> Oxaloacetate. L-Aspartate + 2-Oxoglutarate <=> Oxaloacetate + L-Glutamate (R00355, EC 2.6.1.1). Catalysed by aspartate aminotransferase: K7G93_000738.
- L-Aspartate => L-Asparagine. ATP + L-Aspartate + Ammonia <=> AMP + Diphosphate + L-Asparagine (R00483, EC 6.3.1.1). Catalysed by aspartate--ammonia ligase: asnA (K7G93_001605).
- L-Glutamate => L-Glutamine. ATP + L-Glutamate + Ammonia <=> ADP + Orthophosphate + L-Glutamine (R00253, EC 6.3.1.2). Catalysed by glutamine synthetase: glnA (K7G93_002077).
- Glycine <=> L-Serine. 5,10-Methylenetetrahydrofolate + Glycine + H2O <=> Tetrahydrofolate + L-Serine (R00945, EC 2.1.2.1). Catalysed by glycine hydroxymethyltransferase: K7G93_000268.
- L-Serine => Pyruvate. L-Serine <=> Pyruvate + Ammonia (R00220, EC 4.3.1.17, 4.3.1.19). Catalysed by L-serine dehydratase: K7G93_001213; threonine dehydratase: ilvA.
- 2-Oxoglutarate <=> L-Glutamate. L-Alanine + 2-Oxoglutarate <=> Pyruvate + L-Glutamate (R00258, EC 2.6.1.2). Catalysed by alanine-synthesizing transaminase: K7G93_000106.
- (S)-1-Pyrroline-5-carboxylate => L-Proline. L-Proline + NAD+ <=> (S)-1-Pyrroline-5-carboxylate + NADH + H+ (R01248, EC 1.5.1.2). Catalysed by pyrroline-5-carboxylate reductase: proC.
- O-Phospho-L-serine => L-Cysteine. O-Phospho-L-serine + Hydrogen sulfide <=> L-Cysteine + Orthophosphate (R07274, EC 2.5.1.47). Catalysed by cysteine synthase: cysK.
- L-Histidinol => L-Histidine. L-Histidinol + 2 NAD+ + H2O <=> L-Histidine + 2 NADH + 2 H+ (R01158, EC 1.1.1.23). Catalysed by histidinol dehydrogenase: hisD.
- L-Leucine <=> 4-Methyl-2-oxopentanoate. L-Leucine + 2-Oxoglutarate <=> 4-Methyl-2-oxopentanoate + L-Glutamate (R01090, EC 2.6.1.42). Catalysed by branched-chain amino acid aminotransferase: K7G93_000648.

Modules complete in this genome:
- Valine/isoleucine biosynthesis, pyruvate => valine / 2-oxobutanoate => isoleucine (M00019)
- Serine biosynthesis, glycerate-3P => serine (M00020)
- Cysteine biosynthesis, serine => cysteine (M00021)
- Shikimate pathway, phosphoenolpyruvate + erythrose-4P => chorismate (M00022)
- Histidine biosynthesis, PRPP => histidine (M00026)
- Ornithine biosynthesis, glutamate => ornithine (M00028)
- Citrate cycle, first carbon oxidation, oxaloacetate => 2-oxoglutarate (M00010)
- Glycolysis, core module involving three-carbon compounds (M00002)
- PRPP biosynthesis, ribose-5P => PRPP (M00005)
- Pentose phosphate pathway, non-oxidative phase, fructose-6P => ribose-5P (M00007)
- Proline biosynthesis, glutamate => proline (M00015)
- Lysine biosynthesis, succinyl-DAP pathway, aspartate => lysine (M00016)
- Methionine biosynthesis, aspartate => homoserine => methionine (M00017)
- Threonine biosynthesis, aspartate => homoserine => threonine (M00018)
- Isoleucine biosynthesis, threonine => 2-oxobutanoate => isoleucine (M00570)
- Leucine biosynthesis, 2-oxoisovalerate => 2-oxoisocaproate (M00432)
- Arginine biosynthesis, ornithine => arginine (M00844)
